A KEGG organism pathway
Organism: Candidatus Portiera aleyrodidarum BT-QVLC (Prokaryotes > Bacteria > other Gammaproteobacteria > Portiera)
Genes are placed on KEGG's reference pathway by orthology. The organism may not use every step.

## Reaction sequence 1
Step 1: Phosphoenolpyruvate + D-Erythrose 4-phosphate => 2-Dehydro-3-deoxy-D-arabino-heptonate 7-phosphate. Phosphoenolpyruvate + D-Erythrose 4-phosphate + H2O <=> 2-Dehydro-3-deoxy-D-arabino-heptonate 7-phosphate + Orthophosphate (R01826, EC 2.5.1.54). Catalysed by 3-deoxy-7-phosphoheptulonate synthase: aroF (PAQ_174).
Step 2: 2-Dehydro-3-deoxy-D-arabino-heptonate 7-phosphate => 3-Dehydroquinate. 2-Dehydro-3-deoxy-D-arabino-heptonate 7-phosphate <=> 3-Dehydroquinate + Orthophosphate (R03083, EC 4.2.3.4). Catalysed by 3-dehydroquinate synthase: aroB (PAQ_167).
Step 3: 3-Dehydroquinate <=> 3-Dehydroshikimate. 3-Dehydroquinate <=> 3-Dehydroshikimate + H2O (R03084, EC 4.2.1.10). Catalysed by 3-dehydroquinate dehydratase II: aroQ (PAQ_203).
Step 4: 3-Dehydroshikimate <=> Shikimate. Shikimate + NADP+ <=> 3-Dehydroshikimate + NADPH + H+ (R02413, EC 1.1.1.25). Catalysed by shikimate dehydrogenase: aroE (PAQ_210).
Step 5: Shikimate => Shikimate 3-phosphate. ATP + Shikimate <=> ADP + Shikimate 3-phosphate (R02412, EC 2.7.1.71). Catalysed by shikimate kinase: aroK (PAQ_168).
Step 6: Shikimate 3-phosphate <=> 5-O-(1-Carboxyvinyl)-3-phosphoshikimate. Phosphoenolpyruvate + Shikimate 3-phosphate <=> Orthophosphate + 5-O-(1-Carboxyvinyl)-3-phosphoshikimate (R03460, EC 2.5.1.19). Catalysed by 3-phosphoshikimate 1-carboxyvinyltransferase: aroA (PAQ_153).
Step 7: 5-O-(1-Carboxyvinyl)-3-phosphoshikimate => Chorismate. 5-O-(1-Carboxyvinyl)-3-phosphoshikimate <=> Chorismate + Orthophosphate (R01714, EC 4.2.3.5). Catalysed by chorismate synthase: aroC (PAQ_159).

## Reaction sequence 2
Step 1: Chorismate => Anthranilate. Chorismate + Ammonia <=> Anthranilate + Pyruvate + H2O (R00985, EC 4.1.3.27). Catalysed by anthranilate synthase component I: trpE (PAQ_247); anthranilate synthase component II: trpG (PAQ_248). Alternatively: Chorismate + L-Glutamine <=> Anthranilate + Pyruvate + L-Glutamate (R00986, EC 4.1.3.27). Catalysed by anthranilate synthase component I: trpE; anthranilate synthase component II: trpG.
Step 2: Anthranilate <=> N-(5-Phospho-D-ribosyl)anthranilate. N-(5-Phospho-D-ribosyl)anthranilate + Diphosphate <=> Anthranilate + 5-Phospho-alpha-D-ribose 1-diphosphate (R01073, EC 2.4.2.18). Catalysed by anthranilate phosphoribosyltransferase: trpD (PAQ_249).
Step 3: N-(5-Phospho-D-ribosyl)anthranilate <=> 1-(2-Carboxyphenylamino)-1-deoxy-D-ribulose 5-phosphate (R03509, EC 5.3.1.24). Catalysed by phosphoribosylanthranilate isomerase: trpF (PAQ_041).
Step 4: 1-(2-Carboxyphenylamino)-1-deoxy-D-ribulose 5-phosphate <=> Indoleglycerol phosphate. 1-(2-Carboxyphenylamino)-1-deoxy-D-ribulose 5-phosphate <=> Indoleglycerol phosphate + CO2 + H2O (R03508, EC 4.1.1.48). Catalysed by indole-3-glycerol phosphate synthase: trpC (PAQ_250).
Step 5: Indoleglycerol phosphate <=> L-Tryptophan. L-Serine + Indoleglycerol phosphate <=> L-Tryptophan + D-Glyceraldehyde 3-phosphate + H2O (R02722, EC 4.2.1.20). Catalysed by tryptophan synthase alpha chain: trpA (PAQ_232); tryptophan synthase beta chain: trpB (PAQ_231).

## Further reactions
- Chorismate <=> Prephenate (R01715, EC 5.4.99.5). Catalysed by chorismate mutase / prephenate dehydratase: pheA (PAQ_154).
- Prephenate => Phenylpyruvate. Prephenate <=> Phenylpyruvate + H2O + CO2 (R01373, EC 4.2.1.51). Catalysed by chorismate mutase / prephenate dehydratase: pheA.
- Phenylpyruvate <=> L-Phenylalanine. L-Phenylalanine + 2-Oxoglutarate <=> Phenylpyruvate + L-Glutamate (R00694, EC 2.6.1.9). Catalysed by histidinol-phosphate aminotransferase: hisC (PAQ_272).
- 3-(4-Hydroxyphenyl)pyruvate <=> L-Tyrosine. L-Tyrosine + 2-Oxoglutarate <=> 3-(4-Hydroxyphenyl)pyruvate + L-Glutamate (R00734, EC 2.6.1.9). Catalysed by histidinol-phosphate aminotransferase: hisC.
- L-Arogenate => L-Phenylalanine. L-Arogenate <=> L-Phenylalanine + H2O + CO2 (R00691, EC 4.2.1.51). Catalysed by chorismate mutase / prephenate dehydratase: pheA.
- Indoleglycerol phosphate <=> Indole. Indoleglycerol phosphate <=> Indole + D-Glyceraldehyde 3-phosphate (R02340, EC 4.2.1.20). Catalysed by tryptophan synthase alpha chain: trpA; tryptophan synthase beta chain: trpB.
- Indole => L-Tryptophan. L-Serine + Indole <=> L-Tryptophan + H2O (R00674, EC 4.2.1.20). Catalysed by tryptophan synthase alpha chain: trpA; tryptophan synthase beta chain: trpB.

This pathway is Phenylalanine, tyrosine and tryptophan biosynthesis - Candidatus Portiera aleyrodidarum BT-QVLC.
KEGG pathway plr00400
Class: Metabolism > Amino acid metabolism

## Modules complete in this genome
- Shikimate pathway, phosphoenolpyruvate + erythrose-4P => chorismate (M00022)
- Tryptophan biosynthesis, chorismate => tryptophan (M00023)
